# Cardiolipin Biosynthesis CL(22:5(7Z,10Z,13Z,16Z,19Z)/22:5(4Z,7Z,10Z,13Z,16Z)/20:4(5Z,8Z,11Z,14Z)/20:5(5Z,8Z,11Z,14Z,17Z)) (SMP0254380)

Organism: Homo sapiens
Category: Metabolite Pathway / Metabolic

## Summary
Cardiolipin (CL) is an important component of the inner mitochondrial membrane where it constitutes about 20% of the total lipid composition. It is essential for the optimal function of numerous enzymes that are involved in mitochondrial energy metabolism (Wikipedia). Cardiolipin biosynthesis occurs mainly in the mitochondria, but there also exists an alternative synthesis route for CDP-diacylglycerol that takes place in the endoplasmic reticulum. This second route may supplement this pathway. All membrane-localized enzymes are coloured dark green in the image. First, dihydroxyacetone phosphate (or glycerone phosphate) from glycolysis is used by the cytosolic enzyme glycerol-3-phosphate dehydrogenase [NAD(+)] to synthesize sn-glycerol 3-phosphate. Second, the mitochondrial outer membrane enzyme glycerol-3-phosphate acyltransferase esterifies an acyl-group to the sn-1 position of sn-glycerol 3-phosphate to form 1-acyl-sn-glycerol 3-phosphate (lysophosphatidic acid or LPA). Third, the enzyme 1-acyl-sn-glycerol-3-phosphate acyltransferase converts LPA into phosphatidic acid (PA or 1,2-diacyl-sn-glycerol 3-phosphate) by esterifying an acyl-group to the sn-2 position of the glycerol backbone. PA is then transferred to the inner mitochondrial membrane to continue cardiolipin synthesis. Fourth, magnesium-dependent phosphatidate cytidylyltransferase catalyzes the conversion of PA into CDP-diacylglycerol. Fifth, CDP-diacylglycerol--glycerol-3-phosphate 3-phosphatidyltransferase synthesizes phosphatidylglycerophosphate (PGP). Sixth, phosphatidylglycerophosphatase and protein-tyrosine phosphatase dephosphorylates PGP to form phosphatidylglycerol (PG). Last, cardiolipin synthase catalyzes the synthesis of cardiolipin by transferring a phosphatidyl group from a second CDP-diacylglycerol to PG. It requires a divalent metal cation cofactor.

## Proteins
Glycerol-3-phosphate dehydrogenase [NAD(+)], cytoplasmic (GPD1, P21695); 1-Acyl-sn-glycerol-3-phosphate acyltransferase epsilon (AGPAT5, Q9NUQ2); Phosphatidate cytidylyltransferase 2 (CDS2, O95674); CDP-diacylglycerol--glycerol-3-phosphate 3-phosphatidyltransferase, mitochondrial (PGS1, Q32NB8); Phosphatidylglycerophosphatase and protein-tyrosine phosphatase 1 (PTPMT1, Q8WUK0); Cardiolipin synthase (CRLS1, Q9UJA2); Glycerol-3-phosphate acyltransferase

## Genes in the diagram
GPAM

## Metabolites
CDP-DG(20:4(5Z,8Z,11Z,14Z)/20:5(5Z,8Z,11Z,14Z,17Z)); CDP-DG(22:5(7Z,10Z,13Z,16Z,19Z)/22:5(4Z,7Z,10Z,13Z,16Z)); Clupanodonoyl-CoA; Coenzyme A; Cytidine monophosphate; Cytidine triphosphate; Dihydroxyacetone phosphate; Glycerol 3-phosphate; Hydrogen Ion; LysoPA(22:5(7Z,10Z,13Z,16Z,19Z)/0:0); NAD; NADH; Osbondoyl-CoA; PA(22:5(7Z,10Z,13Z,16Z,19Z)/22:5(4Z,7Z,10Z,13Z,16Z)); PG(16:0/16:0); PGP(22:5(7Z,10Z,13Z,16Z,19Z)/22:5(4Z,7Z,10Z,13Z,16Z)); Phosphate; Pyrophosphate; Water

## Reactions among these elements
1. Dihydroxyacetone phosphate + NADH => Glycerol 3-phosphate + NAD; enzyme: Glycerol-3-phosphate dehydrogenase [NAD(+)], cytoplasmic (GPD1)
2. Clupanodonoyl-CoA + Glycerol 3-phosphate => Coenzyme A + LysoPA(22:5(7Z,10Z,13Z,16Z,19Z)/0:0); enzyme: Glycerol-3-phosphate acyltransferase (GPAM)
3. LysoPA(22:5(7Z,10Z,13Z,16Z,19Z)/0:0) + Osbondoyl-CoA => PA(22:5(7Z,10Z,13Z,16Z,19Z)/22:5(4Z,7Z,10Z,13Z,16Z)) + Coenzyme A; enzyme: 1-Acyl-sn-glycerol-3-phosphate acyltransferase epsilon (AGPAT5)
4. Cytidine triphosphate + PA(22:5(7Z,10Z,13Z,16Z,19Z)/22:5(4Z,7Z,10Z,13Z,16Z)) => Pyrophosphate + CDP-DG(22:5(7Z,10Z,13Z,16Z,19Z)/22:5(4Z,7Z,10Z,13Z,16Z)); enzyme: Phosphatidate cytidylyltransferase 2 (CDS2)
5. CDP-DG(22:5(7Z,10Z,13Z,16Z,19Z)/22:5(4Z,7Z,10Z,13Z,16Z)) + Glycerol 3-phosphate => PGP(22:5(7Z,10Z,13Z,16Z,19Z)/22:5(4Z,7Z,10Z,13Z,16Z)) + Cytidine monophosphate; enzyme: CDP-diacylglycerol--glycerol-3-phosphate 3-phosphatidyltransferase, mitochondrial (PGS1)

## References
PMID 16678169, PMID 21173190, PMID 22409430, PMID 18238778, PMID 24549054, PMID 7772607, PMID 14702039, PMID 17974005